Nucleotide sugar metabolism in Helicobacter pylori Hp P 62
Subsystem of AGORA2 Helicobacter pylori Hp P 62, a genome-scale metabolic model of Helicobacter pylori Hp P 62, version 2.01. It holds 4 reactions and 2 genes.
Reactions are grouped by the subsystem they have in other AGORA2 strains.

reaction | equation | compartment | EC | gene rule | PMID
GTP:alpha-D-glucose-1-phosphate guanylyltransferase | D-Glucose 1-phosphate + GTP + proton => GDP-glucose + Diphosphate | cytoplasm | - | AYS71_RS01165 | -
Glucose-1-Phosphate Thymidylyltransferase | dTTP + D-Glucose 1-phosphate + proton => dTDP-glucose(2-) + Diphosphate | cytoplasm | 2.7.7.24 | - | -
DTDPglucose 4, 6-Dehydratase | dTDP-glucose(2-) => dTDP-4-dehydro-6-deoxy-alpha-D-glucose(2-) + Water | cytoplasm | 4.2.1.46 | - | -
UDP-4-amino-4-deoxy-L-arabinose--oxoglutarate aminotransferase | L-glutamate + UDP-4-ketopentose <=> 2-Oxoglutarate + UDP-4-amino-4-deoxy-L-arabinose | cytoplasm | - | WP_000657283.1 | -